R_gnavus (DriesClose/Validation-PaRMMoSaHN): (S)-lactate fermentation to propanoate, acetate and hydrogen
Organism: an organism or community that the file does not name
7 reactions and 8 genes.

1. ATP:acetate phosphotransferase (rxn00225_c0), EC 2.7.2.1
   ATP + Acetate <-> ADP + Acetylphosphate  (cytosol)
   Genes: BPNJPA_08635
   KEGG R00315; MetaNetX MNXR95269

2. acetyl-CoA:phosphate acetyltransferase (rxn00173_c0), EC 2.3.1.8
   Phosphate + Acetyl-CoA <-> CoA + Acetylphosphate  (cytosol)
   Genes: BPNJPA_08640
   KEGG R00230; MetaNetX MNXR103319

3. (S)-Lactate:NAD+ oxidoreductase (rxn00499_c0), EC 1.1.1.27
   NAD + L-Lactate <-> H+ + Pyruvate + NADH  (cytosol)
   Genes: BPNJPA_02270
   KEGG R00703; MetaNetX MNXR101040

4. Acetyl-CoA:formate C-acetyltransferase (rxn00157_c0), EC 2.3.1.54
   Pyruvate + CoA -> Formate + Acetyl-CoA  (cytosol)
   Genes: BPNJPA_11925 or BPNJPA_12550
   KEGG R00212; MetaNetX MNXR102514

5. 3-Mercaptolactate:NAD+ oxidoreductase (rxn02228_c0), EC 1.1.1.27
   NAD + 3-Mercaptolactate <-> H+ + NADH + Mercaptopyruvate  (cytosol)
   Genes: BPNJPA_02270
   KEGG R03104; MetaNetX MNXR107949

6. propanoyl-CoA:formate C-propanoyltransferase (rxn04794_c0), EC 2.3.1.54
   CoA + 2-Oxobutyrate -> Formate + Propionyl-CoA  (cytosol)
   Genes: BPNJPA_11925 or BPNJPA_12550
   KEGG R06987; MetaNetX MNXR102135

7. methylmalonyl-CoA carboxy-lyase (rxn15539_c0), EC 4.1.1.9
   H+ + L-methylmalonyl-CoA -> CO2 + Propionyl-CoA  (cytosol)
   Genes: (BPNJPA_01105 or BPNJPA_07110) and BPNJPA_07125